Glycolysis / Gluconeogenesis in Succinatimonas hippei (metagenomic species pangenome msp_1276)
Subsystem of Gut microbiome atlas model msp_1276, a genome-scale metabolic model of Succinatimonas hippei (metagenomic species pangenome msp_1276). It holds 23 reactions.
The model file names no subsystems; reactions are grouped by the subsystem or pathway that their identifiers have in BiGG, VMH, KEGG or MetaCyc, so a group may be only a fragment of its pathway.

1. ATP:oxaloacetate carboxy-lyase (transphosphorylating) (rxn00247), EC 4.1.1.49
   ATP + Oxaloacetate + H+ -> ADP + CO2 + Phosphoenolpyruvate  (cytosol)

2. ATP:pyruvate O2-phosphotransferase (rxn00148), EC 2.7.1.40
   ADP + Phosphoenolpyruvate -> ATP + Pyruvate  (cytosol)

3. pyruvate:thiamin diphosphate acetaldehydetransferase (rxn00011), EC 1.2.4.1, 2.2.1.6, 4.1.1.1
   Pyruvate + TPP + H+ -> CO2 + 2-Hydroxyethyl-ThPP  (cytosol)

4. pyruvate:ferredoxin 2-oxidoreductase (CoA-acetylating) (rxn13974), EC 1.2.7.1
   CoA + Pyruvate + 2 Oxidizedferredoxin -> CO2 + Acetyl-CoA + 2 H+ + 2 Reducedferredoxin  (cytosol)

5. 2-Phospho-D-glycerate hydro-lyase (rxn00459), EC 4.2.1.11
   2-Phospho-D-glycerate <-> H2O + Phosphoenolpyruvate  (cytosol)

6. GTP:oxaloacetate carboxy-lyase (transphosphorylating) (rxn00305), EC 4.1.1.32
   Oxaloacetate + GTP + H+ -> CO2 + GDP + Phosphoenolpyruvate  (cytosol)

7. ITP:oxaloacetate carboxy-lyase (transphosphorylating) (rxn00519), EC 4.1.1.32
   Oxaloacetate + H+ + ITP -> CO2 + Phosphoenolpyruvate + IDP  (cytosol)

8. Ethanol:NAD+ oxidoreductase (rxn00543), EC 1.1.1.1, 1.1.1.71
   NAD + Ethanol <-> NADH + H+ + Acetaldehyde  (cytosol)

9. Acetaldehyde:NAD+ oxidoreductase (rxn00506), EC 1.2.1.3, 1.2.1.5
   H2O + NAD + Acetaldehyde -> NADH + Acetate + 2 H+  (cytosol)

10. alpha-D-Glucose 1-phosphate 1,6-phosphomutase (rxn00704), EC 5.4.2.2, 5.4.2.5
   Glucose-1-phosphate <-> D-glucose-6-phosphate  (cytosol)

11. alpha-D-Glucose 6-phosphate ketol-isomerase (rxn01977), EC 5.1.3.15, 5.3.1.9
   D-glucose-6-phosphate <-> beta-D-Glucose 6-phosphate  (cytosol)

12. beta-D-Glucose 6-phosphate ketol-isomerase (rxn02380), EC 5.3.1.9
   beta-D-Glucose 6-phosphate <-> D-fructose-6-phosphate  (cytosol)

13. D-Glyceraldehyde-3-phosphate ketol-isomerase (rxn00747), EC 5.3.1.1
   Glyceraldehyde3-phosphate <-> Glycerone-phosphate  (cytosol)

14. D-Glyceraldehyde-3-phosphate:NAD+ oxidoreductase(phosphorylating) (rxn00781), EC 1.2.1.12, 1.2.1.13, 1.2.1.59
   NAD + Phosphate + Glyceraldehyde3-phosphate <-> NADH + 1,3-Bisphospho-D-glycerate  (cytosol)

15. ATP:3-phospho-D-glycerate 1-phosphotransferase (rxn01100), EC 2.7.2.3
   ADP + 1,3-Bisphospho-D-glycerate -> ATP + H+ + 3-Phosphoglycerate  (cytosol)

16. 2-Phospho-D-glycerate 2,3-phosphomutase (rxn01106), EC 5.4.2.1, 5.4.2.4
   2-Phospho-D-glycerate <-> 3-Phosphoglycerate  (cytosol)

17. alpha-D-Glucose 1-epimerase (rxn01171), EC 5.1.3.3
   D-Glucose <-> beta-D-Glucose  (cytosol)

18. ATP:D-glucose 6-phosphotransferase (rxn01169), EC 2.7.1.1, 2.7.1.2
   ATP + beta-D-Glucose -> ADP + beta-D-Glucose 6-phosphate  (cytosol)

19. Protein-N(pai)-phosphohistidine:sugar N(pai)-phosphotransferase (rxn06231), EC 2.7.1.69
   D-Glucose + H+ + Protein N-pros-phosphohistidine -> D-glucose-6-phosphate + Protein histidine  (cytosol)

20. Protein-N(pai)-phosphohistidine:sugar N(pai)-phosphotransferase (rxn06678), EC 2.7.1.69
   H+ + Salicin + Protein N-pros-phosphohistidine -> Salicin-6P + Protein histidine  (cytosol)

21. Salicin 6-phosphate glucohydrolase (rxn03482), EC 3.2.1.86
   H2O + Salicin-6P -> beta-D-Glucose 6-phosphate + Saligenin  (cytosol)

22. Protein-N(pai)-phosphohistidine:sugar N(pai)-phosphotransferase (rxn06860), EC 2.7.1.69
   H+ + Ursin + Protein N-pros-phosphohistidine -> Arbutin-6P + Protein histidine  (cytosol)

23. Arbutin 6-phosphate glucohydrolase (rxn03481), EC 3.2.1.86
   H2O + Arbutin-6P -> Quinol + beta-D-Glucose 6-phosphate  (cytosol)